Cofactor and Prosthetic Group Biosynthesis in Bacillus thuringiensis serovar konkukian str 97 27
Subsystem of EMBL GEMs Bacillus thuringiensis serovar konkukian str 97 27, a genome-scale metabolic model of Bacillus thuringiensis serovar konkukian str 97 27. It holds 101 reactions and 118 genes.
The model file names no subsystems; reactions are grouped by the subsystem or pathway that their identifiers have in BiGG, VMH, KEGG or MetaCyc, so a group may be only a fragment of its pathway.

1. Acyl-carrier protein synthase (ACPS1), EC 2.7.8.7
   Apoprotein + CoA => Acyl carrier protein + H+ + Adenosine 3',5'-bisphosphate  (cytosol)
   Genes: YP_034577.1 or YP_036477.1

2. 4-amino-4-deoxychorismate synthase (ADCS), EC 2.6.1.85
   Chorismate + L-Glutamine => 4-amino-4-deoxychorismate + L-Glutamate  (cytosol)
   Genes: YP_034422.1 and YP_034423.1

3. 4-aminobenzoate synthase (ADCL), EC 4.1.3.38
   4-amino-4-deoxychorismate => 4-Aminobenzoate + H+ + Pyruvate  (cytosol)
   Genes: YP_034424.1 or YP_038435.1

4. Dihydropteroate synthase (DHPS2), EC 2.5.1.15
   4-Aminobenzoate + 6-hydroxymethyl-dihydropterin pyrophosphate => Dihydropteroate + Diphosphate  (cytosol)
   Genes: YP_034425.1

5. Dihydrofolate synthase (DHFS), EC 6.3.2.17
   ATP + Dihydropteroate + L-Glutamate => ADP + 7,8-Dihydrofolate + H+ + Phosphate  (cytosol)
   Genes: YP_038507.1

6. Dihydrofolate reductase (DHFR), EC 1.5.1.3
   7,8-Dihydrofolate + H+ + NADPH <=> NADP+ + 5,6,7,8-Tetrahydrofolate  (cytosol)
   Genes: YP_034907.1 or YP_036350.1

7. 1-deoxy-D-xylulose 5-phosphate synthase (DXPS), EC 2.2.1.7
   Glyceraldehyde 3-phosphate + H+ + Pyruvate => CO2 + 1-deoxy-D-xylulose 5-phosphate  (cytosol)
   Genes: YP_038238.1

8. 1-deoxy-D-xylulose reductoisomerase (DXPRIi), EC 1.1.1.267
   1-deoxy-D-xylulose 5-phosphate + H+ + NADPH => 2-C-methyl-D-erythritol 4-phosphate + NADP+  (cytosol)
   Genes: YP_037467.1 or YP_037882.1

9. 2-C-methyl-D-erythritol 4-phosphate cytidylyltransferase (MEPCT), EC 2.7.7.60
   2-C-methyl-D-erythritol 4-phosphate + CTP + H+ => 4-(cytidine 5'-diphospho)-2-C-methyl-D-erythritol + Diphosphate  (cytosol)
   Genes: YP_034438.1

10. 4-(cytidine 5'-diphospho)-2-C-methyl-D-erythritol kinase (CDPMEK), EC 2.7.1.148
   4-(cytidine 5'-diphospho)-2-C-methyl-D-erythritol + ATP => 2-phospho-4-(cytidine 5'-diphospho)-2-C-methyl-D-erythritol + ADP + H+  (cytosol)
   Genes: YP_034398.1

11. 2-C-methyl-D-erythritol 2,4-cyclodiphosphate synthase (MECDPS), EC 4.6.1.12
   2-phospho-4-(cytidine 5'-diphospho)-2-C-methyl-D-erythritol => 2-C-methyl-D-erythritol 2,4-cyclodiphosphate + CMP  (cytosol)
   Genes: YP_034439.1

12. 2C-methyl-D-erythritol 2,4 cyclodiphosphate dehydratase (MECDPDH2)
   2-C-methyl-D-erythritol 2,4-cyclodiphosphate + NADH => 1-hydroxy-2-methyl-2-(E)-butenyl 4-diphosphate + H2O + NAD+  (cytosol)
   Genes: YP_038337.1

13. 1-hydroxy-2-methyl-2-(E)-butenyl 4-diphosphate reductase (dmpp) (DMPPS), EC 1.17.1.2
   H+ + 1-hydroxy-2-methyl-2-(E)-butenyl 4-diphosphate + NADH => Dimethylallyl diphosphate + H2O + NAD+  (cytosol)
   Genes: YP_035714.1 or YP_038346.1

14. Dimethylallyltranstransferase (DMATT), EC 2.5.1.1
   Dimethylallyl diphosphate + Isopentenyl diphosphate => Geranyl diphosphate + Diphosphate  (cytosol)
   Genes: YP_038239.1

15. Geranyltranstransferase (GRTT), EC 2.5.1.10
   Geranyl diphosphate + Isopentenyl diphosphate => Farnesyl diphosphate + Diphosphate  (cytosol)
   Genes: YP_038239.1

16. Octaprenyl pyrophosphate synthase (OCTDPS), EC 2.5.1.90
   Farnesyl diphosphate + 5 Isopentenyl diphosphate => All-trans-Octaprenyl diphosphate + 5 Diphosphate  (cytosol)

17. 1,4-dihydroxy-2-naphthoate octaprenyltransferase (DHNAOT)
   1,4-Dihydroxy-2-naphthoate + All-trans-Octaprenyl diphosphate => 2-Demethylmenaquinone 8 + CO2 + H+ + Diphosphate  (cytosol)

18. S-adenosylmethione:2-demethylmenaquinone methyltransferase (AMMQT8_2)
   2-Demethylmenaquinone 8 + S-Adenosyl-L-methionine => S-Adenosyl-L-homocysteine + H+ + Menaquinone 8  (cytosol)
   Genes: YP_036968.1 or YP_037432.1

19. Isopentenyl-diphosphate D-isomerase (IPDDI), EC 5.3.3.2
   Isopentenyl diphosphate <=> Dimethylallyl diphosphate  (cytosol)
   Genes: YP_035715.1

20. 1-hydroxy-2-methyl-2-(E)-butenyl 4-diphosphate reductase (ipdp) (IPDPS), EC 1.17.1.2
   H+ + 1-hydroxy-2-methyl-2-(E)-butenyl 4-diphosphate + NADH => H2O + Isopentenyl diphosphate + NAD+  (cytosol)
   Genes: YP_035714.1 or YP_038346.1

21. Thiazole phosphate synthesis (THZPSN3)
   ATP + Dehydroglycine + 1-deoxy-D-xylulose 5-phosphate + H+ + IscS with bound sulfur + NADPH => 4-Methyl-5-(2-phosphoethyl)-thiazole + AMP + CO2 + 2 H2O + IscS sulfur acceptor protein + NADP+ + Diphosphate  (cytosol)
   Genes: YP_034984.1 and YP_034986.1 and YP_036289.1 and YP_038447.1

22. Thiamine-phosphate diphosphorylase (TMPPP), EC 2.5.1.3
   2-Methyl-4-amino-5-hydroxymethylpyrimidine diphosphate + 4-Methyl-5-(2-phosphoethyl)-thiazole + H+ => Diphosphate + Thiamin monophosphate  (cytosol)
   Genes: YP_034703.1 or YP_034984.1

23. Thiamine-phosphate kinase (TMPK), EC 2.7.4.16
   ATP + Thiamin monophosphate => ADP + Thiamine diphosphate  (cytosol)
   Genes: YP_038696.1

24. Thiamin pyrophosphatase (TDP), EC 3.6.1.15
   H2O + Thiamine diphosphate => H+ + Phosphate + Thiamin monophosphate  (cytosol)
   Genes: YP_038947.1

25. ISC Cysteine desulfuration (ICYSDS)
   L-Cysteine + IscS sulfur acceptor protein => L-Alanine + IscS with bound sulfur  (cytosol)
   Genes: YP_038447.1 or YP_038697.1

26. MoaD sulfuration (nadh, assumed) (MOADSUx)
   IscS with bound sulfur + MoaD Protein with bound AMP + NADH => AMP + IscS sulfur acceptor protein + MoaD Protein with thiocarboxylate + NAD+  (cytosol)
   Genes: YP_037644.1 and YP_038697.1

27. Molybdopterin synthase (MPTS)
   Cyclic pyranopterin monophosphate + Cu2+ + 2 MoaD Protein with thiocarboxylate => 5 H+ + 2 MoaD Protein with carboxylate + Molybdopterin  (cytosol)
   Genes: YP_037644.1 and YP_038766.1

28. Molybdopterin synthase sulfurylase (MPTSS)
   ATP + H+ + MoaD Protein with carboxylate => MoaD Protein with bound AMP + Diphosphate  (cytosol)

29. Molybdopterin adenylyltransferase (MPTAT), EC 2.7.7.75
   ATP + H+ + Molybdopterin => Adenylated molybdopterin + Diphosphate  (cytosol)
   Genes: YP_038809.1

30. Bis-molybdenum cofactor synthase (BMOCOS)
   Molybdenum cofactor + Adenylated molybdopterin => AMP + Bis-molybdenum cofactor + Cu2+  (cytosol)
   Genes: YP_037646.1

31. Bis-molybdopterin guanine dinucleotide synthase (single GDP) (BMOGDS1)
   Bis-molybdenum cofactor + GTP + H+ => Bis-molybdopterin mono-guanine dinucleotide + Diphosphate  (cytosol)
   Genes: YP_038767.1 or YP_038808.1 or (YP_038767.1 and YP_038808.1)

32. Bis-molybdopterin guanine dinucleotide synthase (BMOGDS2)
   Bis-molybdopterin mono-guanine dinucleotide + GTP + H+ => Bis-molybdopterin guanine dinucleotide + Diphosphate  (cytosol)
   Genes: YP_038767.1 or YP_038808.1 or (YP_038767.1 and YP_038808.1)

33. Molybdenum cofactor synthase (MOCOS)
   2 H+ + Molybdate + Adenylated molybdopterin => AMP + Cu2+ + H2O + Molybdenum cofactor  (cytosol)
   Genes: YP_037646.1

34. Glutamyl-tRNA synthetase (GLUTRS), EC 6.1.1.24
   ATP + L-Glutamate + TRNA (Glu) => AMP + L-Glutamyl-tRNA(Glu) + Diphosphate  (cytosol)
   Genes: YP_034440.1

35. Glutamyl-tRNA reductase (GLUTRR), EC 1.2.1.70
   L-Glutamyl-tRNA(Glu) + H+ + NADPH => L-Glutamate 1-semialdehyde + NADP+ + TRNA (Glu)  (cytosol)
   Genes: YP_038516.1

36. Glutamate-1-semialdehyde aminotransferase (G1SAT), EC 5.4.3.8
   L-Glutamate 1-semialdehyde <=> 5-Amino-4-oxopentanoate  (cytosol)
   Genes: YP_034792.1 or YP_038511.1

37. Porphobilinogen synthase (PPBNGS), EC 4.2.1.24
   2 5-Amino-4-oxopentanoate => H+ + 2 H2O + Porphobilinogen  (cytosol)
   Genes: YP_038512.1

38. Hydroxymethylbilane synthase (HMBS), EC 4.3.1.8
   H2O + 4 Porphobilinogen => Hydroxymethylbilane + 4 Ammonium  (cytosol)
   Genes: YP_038514.1

39. Uroporphyrinogen-III synthase (UPP3S), EC 4.2.1.75
   Hydroxymethylbilane => H2O + Uroporphyrinogen III  (cytosol)
   Genes: YP_038513.1

40. Uroporphyrinogen decarboxylase (uroporphyrinogen III) (UPPDC1), EC 4.1.1.37
   4 H+ + Uroporphyrinogen III => 4 CO2 + Coproporphyrinogen III  (cytosol)
   Genes: YP_035323.1

41. Coproporphyrinogen oxidase (O2 required) (CPPPGO), EC 1.3.3.3
   Coproporphyrinogen III + 2 H+ + O2 => 2 CO2 + 2 H2O + Protoporphyrinogen IX  (cytosol)
   Genes: YP_035121.1 or YP_038372.1

42. Protoporphyrinogen oxidase (aerobic) (PPPGO), EC 1.3.3.4
   1.5 O2 + Protoporphyrinogen IX => 3 H2O + Protoporphyrin  (cytosol)
   Genes: YP_035325.1 or YP_039321.1

43. Ferrochelatase (FCLT), EC 4.99.1.1
   Fe2+ + Protoporphyrin => 2 H+ + Protoheme  (cytosol)

44. S-adenosylmethione:2-demthylmenaquinole methyltransferase (menaquinone 8) (AMMQLT8), EC 2.1.1.163
   2-Demethylmenaquinol 8 + S-Adenosyl-L-methionine => S-Adenosyl-L-homocysteine + H+ + Menaquinol 8  (cytosol)
   Genes: YP_036968.1 or YP_037661.1

45. 5-amino-6-(5-phosphoribosylamino)uracil reductase (APRAUR), EC 1.1.1.193
   5-Amino-6-(5'-phosphoribosylamino)uracil + H+ + NADPH => 5-Amino-6-(5'-phosphoribitylamino)uracil + NADP+  (cytosol)
   Genes: YP_038170.1

46. Pyrimidine phosphatase (PMDPHT), EC 3.1.3.-
   5-Amino-6-(5'-phosphoribitylamino)uracil + H2O => 4-(1-D-Ribitylamino)-5-aminouracil + Phosphate  (cytosol)

47. Riboflavin synthase (RBFSa), EC 2.5.1.78
   4-(1-D-Ribitylamino)-5-aminouracil + 3,4-dihydroxy-2-butanone 4-phosphate => 6,7-Dimethyl-8-(1-D-ribityl)lumazine + 2 H2O + Phosphate  (cytosol)
   Genes: YP_038173.1 or (YP_038171.1 and YP_038173.1)

48. Riboflavin synthase (RBFSb), EC 2.5.1.9
   2 6,7-Dimethyl-8-(1-D-ribityl)lumazine => 4-(1-D-Ribitylamino)-5-aminouracil + Riboflavin  (cytosol)
   Genes: YP_038173.1 or (YP_038171.1 and YP_038173.1)

49. Riboflavin kinase (RBFK), EC 2.7.1.26
   ATP + Riboflavin => ADP + FMN + H+  (cytosol)
   Genes: YP_037870.1

50. FMN adenylyltransferase (FMNAT), EC 2.7.7.2
   ATP + FMN + H+ => FAD + Diphosphate  (cytosol)
   Genes: YP_037870.1

51. FMN reductase (FMNRx), EC 1.5.1.42
   FMN + H+ + NADH => Reduced FMN + NAD+  (cytosol)
   Genes: YP_037720.1

52. Aspartate 1-decarboxylase (ASP1DC), EC 4.1.1.15
   L-Aspartate + H+ => Beta-Alanine + CO2  (cytosol)
   Genes: YP_035757.1

53. Pantothenate synthase (PANTS), EC 6.3.2.1
   Beta-Alanine + ATP + (R)-Pantoate => AMP + H+ + (R)-Pantothenate + Diphosphate  (cytosol)
   Genes: YP_035756.1

54. Pantothenate kinase (PNTK), EC 2.7.1.33
   ATP + (R)-Pantothenate => D-4'-Phosphopantothenate + ADP + H+  (cytosol)
   Genes: YP_034419.1 or YP_036869.1 or YP_036976.1

55. Phosphopantothenate-cysteine ligase (PPNCL2), EC 6.3.2.5
   D-4'-Phosphopantothenate + CTP + L-Cysteine => N-((R)-4-Phosphopantothenoyl)-L-cysteine + CMP + H+ + Diphosphate  (cytosol)
   Genes: YP_036996.1

56. Phosphopantothenoylcysteine decarboxylase (PPCDC), EC 4.1.1.36
   N-((R)-4-Phosphopantothenoyl)-L-cysteine + H+ => CO2 + Pantetheine 4'-phosphate  (cytosol)
   Genes: YP_036996.1 or YP_037930.1

57. Pantetheine-phosphate adenylyltransferase (PTPATi), EC 2.7.7.3
   ATP + H+ + Pantetheine 4'-phosphate => Dephospho-CoA + Diphosphate  (cytosol)
   Genes: YP_037991.1

58. Dephospho-CoA kinase (DPCOAK), EC 2.7.1.24
   ATP + Dephospho-CoA => ADP + CoA + H+  (cytosol)
   Genes: YP_038629.1

59. L-aspartate oxidase (ASPO6), EC 1.4.3.16
   L-Aspartate + O2 => H+ + Hydrogen peroxide + Iminoaspartate  (cytosol)
   Genes: YP_038481.1

60. Quinolinate synthase (QULNS), EC 2.5.1.72
   Dihydroxyacetone phosphate + Iminoaspartate => 2 H2O + Phosphate + Quinolinate  (cytosol)
   Genes: YP_038479.1

61. Nicotinate-nucleotide diphosphorylase (carboxylating) (NNDPR), EC 2.4.2.19
   2 H+ + 5-Phospho-alpha-D-ribose 1-diphosphate + Quinolinate => CO2 + Nicotinate D-ribonucleotide + Diphosphate  (cytosol)
   Genes: YP_038480.1

62. Biotin synthase (BTS3r), EC 2.8.1.6
   Dethiobiotin + 2 Sulfur <=> Biotin + Hydrogen sulfide  (cytosol)

63. Cyclic pyranopterin monophosphate synthase (CPMPS), EC 4.1.99.18
   GTP + H2O => Cyclic pyranopterin monophosphate + Diphosphate  (cytosol)
   Genes: (YP_036288.1 and YP_038769.1) or (YP_037649.1 and YP_038769.1) or (YP_038769.1 and YP_038771.1)

64. 3,4-Dihydroxy-2-butanone-4-phosphate synthase (DB4PS), EC 4.1.99.12
   D-Ribulose 5-phosphate => 3,4-dihydroxy-2-butanone 4-phosphate + Formate + H+  (cytosol)
   Genes: YP_038172.1

65. GTP cyclohydrolase I (GTPCI), EC 3.5.4.16
   GTP + H2O => 2-Amino-4-hydroxy-6-(erythro-1,2,3-trihydroxypropyl)dihydropteridine triphosphate + Formate + H+  (cytosol)
   Genes: YP_035568.1 or YP_035727.1

66. Dihydroneopterin triphosphate pyrophosphatase (DNTPPA), EC 3.6.1.67
   2-Amino-4-hydroxy-6-(erythro-1,2,3-trihydroxypropyl)dihydropteridine triphosphate + H2O => Dihydroneopterin monophosphate + H+ + Diphosphate  (cytosol)
   Genes: YP_034802.1 or YP_035701.1 or YP_036787.1 or YP_036814.1 or YP_038834.1

67. Dihydroneopterin monophosphate dephosphorylase (DNMPPA), EC 3.6.1.-
   Dihydroneopterin monophosphate + H2O => Dihydroneopterin + Phosphate  (cytosol)
   Genes: YP_034635.1 or YP_035701.1 or YP_036785.1

68. Dihydroneopterin aldolase reversible (DHNPA2r), EC 4.1.2.25
   Dihydroneopterin <=> 6-hydroxymethyl dihydropterin + Glycolaldehyde  (cytosol)
   Genes: YP_037486.1

69. 6-hydroxymethyl-dihydropterin pyrophosphokinase (HPPK2), EC 2.7.6.3
   6-hydroxymethyl dihydropterin + ATP => 6-hydroxymethyl-dihydropterin pyrophosphate + AMP + H+  (cytosol)

70. GTP diphosphokinase (GTPDPK), EC 2.7.6.5
   ATP + GTP => AMP + Guanosine 3'-diphosphate 5'-triphosphate + H+  (cytosol)
   Genes: YP_035438.1 or YP_038457.1

71. Guanosine 3'-diphosphate 5'-triphosphate 3'-diphosphatase (GDPTPDP), EC 3.1.7.2
   Guanosine 3'-diphosphate 5'-triphosphate + H2O => GTP + Diphosphate  (cytosol)

72. Hydroxyethylthiazole kinase (HETZK), EC 2.7.1.50
   4-Methyl-5-(2-hydroxyethyl)-thiazole + ATP => 4-Methyl-5-(2-phosphoethyl)-thiazole + ADP + H+  (cytosol)
   Genes: YP_034702.1

73. Hydroxymethylpyrimidine kinase (ATP) (HMPK1), EC 2.7.1.49
   4-Amino-5-hydroxymethyl-2-methylpyrimidine + ATP => 4-Amino-2-methyl-5-phosphomethylpyrimidine + ADP + H+  (cytosol)
   Genes: YP_034989.1 or YP_039403.1

74. Phosphomethylpyrimidine kinase (PMPK), EC 2.7.4.7
   4-Amino-2-methyl-5-phosphomethylpyrimidine + ATP => 2-Methyl-4-amino-5-hydroxymethylpyrimidine diphosphate + ADP  (cytosol)
   Genes: YP_034989.1 or YP_039403.1

75. 2-Methyl-4-amino-5-hydroxymethylpyrimidine diphosphatase (2MAHMP)
   2-Methyl-4-amino-5-hydroxymethylpyrimidine diphosphate + H2O => 4-Amino-2-methyl-5-phosphomethylpyrimidine + H+ + Phosphate  (cytosol)
   Genes: YP_035118.1 or YP_038123.1 or YP_038947.1

76. Isochorismate synthase (ICHORS), EC 5.4.4.2
   Chorismate <=> Isochorismate  (cytosol)
   Genes: YP_036471.1 or YP_038901.1

77. Isochorismatase (ICHORT), EC 3.3.2.1
   H2O + Isochorismate => 2,3-Dihydro-2,3-dihydroxybenzoate + Pyruvate  (cytosol)
   Genes: YP_034376.1 or YP_036473.1

78. 2,3-dihydro-2,3-dihydroxybenzoate dehydrogenase (DHBD), EC 1.3.1.28
   2,3-Dihydro-2,3-dihydroxybenzoate + NAD+ <=> 2,3-Dihydroxybenzoate + H+ + NADH  (cytosol)
   Genes: YP_036470.1

79. 2,3-dihydroxybenzoate adenylate synthase (DHBS), EC 2.7.7.58
   2,3-Dihydroxybenzoate + ATP + H+ => (2,3-Dihydroxybenzoyl)adenylate + Diphosphate  (cytosol)
   Genes: YP_036472.1

80. Enterochelin synthase (ENTCS)
   3 (2,3-Dihydroxybenzoyl)adenylate + 3 L-seryl-AMP => 6 AMP + Enterochelin + 9 H+  (cytosol)

81. 3-methyl-2-oxobutanoate hydroxymethyltransferase (MOHMT), EC 2.1.2.11
   3-Methyl-2-oxobutanoate + H2O + 5,10-Methylenetetrahydrofolate => 2-Dehydropantoate + 5,6,7,8-Tetrahydrofolate  (cytosol)
   Genes: YP_035755.1

82. 2-dehydropantoate 2-reductase (DPR), EC 1.1.1.169
   2-Dehydropantoate + H+ + NADPH => NADP+ + (R)-Pantoate  (cytosol)
   Genes: YP_035617.1 or YP_036025.1 or YP_037982.1

83. NAD diphosphatase (NADDP), EC 3.6.1.9
   H2O + NAD+ => AMP + 2 H+ + NMN  (cytosol)
   Genes: YP_034626.1 or YP_037460.1

84. Nicotinamide-nucleotide adenylyltransferase (NMNAT), EC 2.7.7.18
   ATP + H+ + NMN => NAD+ + Diphosphate  (cytosol)
   Genes: YP_037163.1 or YP_038386.1 or YP_038413.1

85. NAD kinase (NADK), EC 2.7.1.23
   ATP + NAD+ => ADP + H+ + NADP+  (cytosol)
   Genes: YP_035439.1

86. NAD synthase (nh3) (NADS1), EC 6.3.1.5
   ATP + Deamino-NAD+ + Ammonium => AMP + H+ + NAD+ + Diphosphate  (cytosol)
   Genes: YP_036158.1

87. Nicotinamidase (NNAM), EC 3.5.1.19
   H2O + Nicotinamide => Nicotinate + Ammonium  (cytosol)
   Genes: YP_034376.1 or YP_035587.1 or YP_036372.1 or YP_037025.1

88. (L-seryl)adenylate synthase (SERASr)
   ATP + H+ + L-Serine <=> Diphosphate + L-seryl-AMP  (cytosol)

89. O-succinylbenzoate-CoA synthase (SUCBZS), EC 4.2.1.113
   2-Succinyl-6-hydroxy-2,4-cyclohexadiene-1-carboxylate => H2O + O-Succinylbenzoate  (cytosol)
   Genes: YP_038896.1

90. O-succinylbenzoate-CoA ligase (SUCBZL), EC 6.2.1.26
   ATP + CoA + O-Succinylbenzoate => AMP + Diphosphate + O-Succinylbenzoyl-CoA  (cytosol)
   Genes: YP_038897.1

91. Naphthoate synthase (NPHS), EC 4.1.3.36
   O-Succinylbenzoyl-CoA => CoA + 1,4-Dihydroxy-2-naphthoate  (cytosol)
   Genes: YP_038898.1

92. Tyrosine lyase (TYRL), EC 4.1.99.19
   S-Adenosyl-L-methionine + NADPH + L-Tyrosine => P-Cresol + 5'-Deoxyadenosine + Dehydroglycine + H+ + L-Methionine + NADP+  (cytosol)
   Genes: YP_034987.1

93. 5'-deoxyadenosine nuclosidase (5DOAN)
   5'-Deoxyadenosine + H2O => 5'-deoxyribose + Adenine  (cytosol)
   Genes: YP_036034.1

94. Iron-sulfur cluster damage (peroxide, spontaneous) (FESD1s)
   2 [4Fe-4S] iron-sulfur cluster + 2 H+ + Hydrogen peroxide => 2 [3Fe-4S] damaged iron-sulfur cluster + 2 Fe3+ + 2 H2O  (cytosol)
   Genes: none (spontaneous)

95. Iron-sulfur cluster repair (FESR)
   [3Fe-4S] damaged iron-sulfur cluster + Fe2+ => [4Fe-4S] iron-sulfur cluster  (cytosol)
   Genes: YP_036300.1

96. Hypothetical enyme (HYPOE), EC 3.1.3.74
   H2O + Pyridoxamine 5'-phosphate => Phosphate + Pyridoxamine  (cytosol)
   Genes: YP_038978.1

97. Pyridoxamine kinase (PYDAMK), EC 2.7.1.35
   ATP + Pyridoxamine => ADP + H+ + Pyridoxamine 5'-phosphate  (cytosol)

98. Pyridoxine 5-phosphate phosphatase (PDXPP), EC 3.1.3.74
   H2O + Pyridoxine 5'-phosphate => Phosphate + Pyridoxine  (cytosol)
   Genes: YP_036744.1 or YP_038978.1

99. Pyridoxine kinase (PYDXNK), EC 2.7.1.35
   ATP + Pyridoxine => ADP + H+ + Pyridoxine 5'-phosphate  (cytosol)

100. Pyridoxal kinase (PYDXK), EC 2.7.1.35
   ATP + Pyridoxal => ADP + H+ + Pyridoxal 5'-phosphate  (cytosol)

101. Pyridoxal 5-phosphate phosphatase (PYDXPP), EC 3.1.3.74
   H2O + Pyridoxal 5'-phosphate => Phosphate + Pyridoxal  (cytosol)
   Genes: YP_035118.1 or YP_036744.1 or YP_038123.1 or YP_038978.1 or YP_039387.1

Genes: YP_035118.1, YP_038123.1, YP_038947.1, YP_036034.1, YP_034577.1, YP_036477.1, YP_034424.1, YP_038435.1, YP_034422.1, YP_034423.1, YP_036968.1, YP_037661.1, YP_037432.1, YP_038170.1, YP_035757.1, YP_038481.1, YP_037646.1, YP_038767.1, YP_038808.1, YP_034398.1, YP_036288.1, YP_038769.1, YP_037649.1, YP_038771.1, YP_035121.1, YP_038372.1, YP_038172.1, YP_036470.1, YP_036472.1, YP_034907.1, YP_036350.1, YP_038507.1, YP_037486.1, YP_034425.1, YP_038239.1, YP_035714.1, YP_038346.1, YP_034635.1, YP_035701.1, YP_036785.1, YP_034802.1, YP_036787.1, YP_036814.1, YP_038834.1, YP_038629.1, YP_035617.1, YP_036025.1, YP_037982.1, YP_037467.1, YP_037882.1, YP_038238.1, YP_036300.1, YP_037870.1, YP_037720.1, YP_034792.1, YP_038511.1, YP_038516.1, YP_034440.1, YP_035568.1, YP_035727.1, YP_035438.1, YP_038457.1, YP_034702.1, YP_038514.1, YP_034989.1, YP_039403.1, YP_038978.1, YP_036471.1, YP_038901.1, YP_034376.1, YP_036473.1, YP_038447.1, YP_038697.1, YP_035715.1, YP_038337.1, YP_034439.1, YP_034438.1, YP_037644.1, YP_035755.1, YP_038809.1, YP_038766.1, YP_034626.1, YP_037460.1, YP_035439.1, YP_036158.1, YP_037163.1, YP_038386.1, YP_038413.1, YP_035587.1, YP_036372.1, YP_037025.1, YP_038480.1, YP_038898.1, YP_035756.1, YP_036744.1, YP_034419.1, YP_036869.1, YP_036976.1, YP_038512.1, YP_036996.1, YP_037930.1, YP_035325.1, YP_039321.1, YP_037991.1, YP_039387.1, YP_038479.1, YP_038173.1, YP_038171.1, YP_038897.1, YP_038896.1, YP_034984.1, YP_034986.1, YP_036289.1, YP_038696.1, YP_034703.1, YP_034987.1, YP_038513.1, YP_035323.1